One subsystem of Hyphomicrobium-nitrativorans (paromita98/RECONSTRUCTION-OF-GENOME-SCALE-METABOLIC-MODEL), a genome-scale metabolic model of Hyphomicrobium nitrativorans: 3 reactions and 3 genes.

reaction | equation | compartment | EC | gene rule | PMID
3-oxoadipate:NAD+ oxidoreductase | H+ + NADH + Maleylacetate → NAD + 3-Oxoadipate | cytosol | 1.3.1.32 | NC_022997_1_1481145_1479736 or NC_022997_1_2173845_2172439 or NC_022997_1_2652127_2653641 | -
3-oxoadipate:NADP+ oxidoreductase | H+ + NADPH + Maleylacetate → NADP + 3-Oxoadipate | cytosol | 1.3.1.32 | NC_022997_1_1481145_1479736 or NC_022997_1_2173845_2172439 or NC_022997_1_2652127_2653641 | -
maleylacetate reductase | H+ + NADH + 5-Methylmaleylacetate → NAD + 2-Methyl-3-oxoadipate | cytosol | 1.3.1.32 | NC_022997_1_1481145_1479736 or NC_022997_1_2173845_2172439 or NC_022997_1_2652127_2653641 | -

Genes: NC_022997_1_1481145_1479736, NC_022997_1_2173845_2172439, NC_022997_1_2652127_2653641

Subsystem: gamma-resorcylate degradation II